KDO2-Lipid A biosynthesis in Gluconobacter oxydans 621H
Subsystem of Gluconobacter_oxydans_621H_SEED_model (yw595/SEED), a genome-scale metabolic model of Gluconobacter oxydans 621H. It holds 11 reactions and 10 genes.

1. (R)-3-Hydroxytetradecanoly-[acyl-carrier-protein]:UDP-N-acetyl-, EC 2.3.1.129
   UDP-N-acetylglucosamine + HMA → UDP-3-O-(beta-hydroxymyristoyl)-N-acetylglucosamine + ACP  (cytosol)
   Genes: peg.1762

2. UDP-3-O-acetylglucosamine deacetylase, EC 3.5.1.-
   H2O + UDP-3-O-(beta-hydroxymyristoyl)-N-acetylglucosamine ⇌ Acetate + UDP-3-O-(beta-hydroxymyristoyl)-D-glucosamine  (cytosol)
   Genes: peg.159

3. UDP-3-O-(3-hydroxymyristoyl)glucosamine acyltransferase, EC 2.3.1.-
   UDP-3-O-(beta-hydroxymyristoyl)-D-glucosamine + HMA → H+ + UDP-2,3-bis(3-hydroxytetradecanoyl)glucosamine + ACP  (cytosol)
   Genes: peg.1760

4. UDP-2,3-bis(3-hydroxytetradecanoyl)-beta-D-glucosamine:2,3-bis-(3-, EC 2.4.1.182
   UDP-2,3-bis(3-hydroxytetradecanoyl)glucosamine + Lipid X ⇌ UDP + Lipid A disaccharide  (cytosol)
   Genes: peg.244

5. ATP:2,3,2',3'-tetrakis(3-hydroxytetradecanoyl)-D-glucosaminyl-beta-, EC 2.7.1.130
   ATP + Lipid A disaccharide ⇌ ADP + Lipid IV(A)  (cytosol)
   Genes: peg.1921

6. 3-deoxy-D-manno-octulosonic acid transferase, EC 2.-.-.-
   CMP-KDO + Lipid IV(A) ⇌ CMP + KDO-lipid IV(A)  (cytosol)
   Genes: peg.1922

7. 3-deoxy-D-manno-octulosonic acid transferase, EC 2.-.-.-
   CMP-KDO + KDO-lipid IV(A) ⇌ CMP + kdo2-lipid iva  (cytosol)
   Genes: peg.1922

8. Endotoxin Synthesis (lauroyl transferase), EC 2.3.1.-
   kdo2-lipid iva + Dodecanoyl-ACP → Lauroyl-KDO2-lipid IV(A) + ACP  (cytosol)
   Genes: peg.1920

9. 2-Dehydro-3-deoxy-D-octonate-8-phosphate, EC 4.1.2.16
   H2O + Phosphoenolpyruvate + D-Arabinose5-phosphate → Phosphate + H+ + 3-Deoxy-D-manno-octulosonate8-phosphate  (cytosol)
   Genes: peg.2215

10. CTP:3-deoxy-D-manno-octulosonate cytidylyltransferase, EC 2.7.7.38
   CTP + KDO → PPi + CMP-KDO  (cytosol)
   Genes: peg.61

11. D-Arabinose-5-phosphate ketol-isomerase, EC 5.3.1.13
   D-Arabinose5-phosphate ⇌ D-Ribulose5-phosphate  (cytosol)
   Genes: peg.1786